One subsystem of Path2Models BMID000000141379, a genome-scale metabolic model of Vibrio vulnificus (strain CMCP6): 25 reactions and 37 genes.
The model assigns no subsystems; reactions are grouped by the KEGG pathway of their KEGG reaction, so a group may be only a fragment of its pathway. Arrows are two-way because the pipeline did not curate directions.

1. alpha-D-Glucose 1-phosphate 1,6-phosphomutase, EC 5.4.2.10, 5.4.2.2, 5.4.2.5, 5.4.2.6, 5.4.2.8
   alpha-D-glucose 6-phosphate(2-) <=> alpha-D-glucose 1-phosphate(2-)  (intracellular)
   Genes: VV1_0169 or MetaCyc_GIYM_159_MONOMER

2. UTP:alpha-D-glucose-1-phosphate uridylyltransferase, EC 2.7.7.9
   H(+) + diphosphate(3-) + UDP-D-glucose(2-) <=> H(+) + UTP (3-) + alpha-D-glucose 1-phosphate(2-)  (intracellular)
   Genes: VV1_1428 or MetaCyc_GIYM_1269_MONOMER

3. UDP-glucose:alpha-D-galactose-1-phosphate uridylyltransferase, EC 2.7.7.12
   alpha-D-galactose 1-phosphate(2-) + UDP-D-glucose(2-) <=> alpha-D-glucose 1-phosphate(2-) + UDP-alpha-D-galactose  (intracellular)
   Genes: VV1_1771 or VV2_1094 or MetaCyc_GIYM_1564_MONOMER

4. UDP-glucose 4-epimerase, EC 5.1.3.2
   UDP-D-glucose(2-) <=> UDP-alpha-D-galactose  (intracellular)
   Genes: VV1_1342 or VV1_1770 or VV2_1095 or MetaCyc_GIYM_3900_MONOMER or MetaCyc_GIYM_721_MONOMER or MetaCyc_GIYM_1202_MONOMER or MetaCyc_GIYM_1563_MONOMER or MetaCyc_GIYM_1633_MONOMER

5. UTP:alpha-D-galactose-1-phosphate uridylyltransferase, EC 2.7.7.10
   H(+) + diphosphate(3-) + UDP-alpha-D-galactose <=> H(+) + UTP (3-) + alpha-D-galactose 1-phosphate(2-)  (intracellular)
   Genes: VV1_1771 or VV2_1094 or MetaCyc_GIYM_3899_MONOMER or MetaCyc_GIYM_1564_MONOMER

6. ATP:D-galactose 1-phosphotransferase, EC 2.7.1.6
   H(+) + alpha-D-galactose 1-phosphate(2-) + ADP <=> ATP + D-galactopyranose  (intracellular)
   Genes: VV1_1772

7. R03634, EC 3.2.1.22
   raffinose + D-galactopyranose <=> stachyose + H2O  (intracellular)
   Genes: VV1_2890 or VV2_1330

8. R05549, EC 3.2.1.22
   melibiose + D-galactopyranose <=> manninotriose + H2O  (intracellular)
   Genes: VV1_2890 or VV2_1330

9. Raffinose galactohydrolase, EC 3.2.1.22
   H2O + raffinose <=> sucrose + D-galactopyranose  (intracellular)
   Genes: VV1_2890 or VV2_1330

10. Galactosylglycerol galactohydrolase, EC 3.2.1.22
   H2O + 3-beta-D-galactosyl-sn-glycerol <=> alditol + D-galactopyranose  (intracellular)
   Genes: VV1_2890 or VV2_1330

11. Epimelibiose galactohydrolase, EC 3.2.1.22
   H2O + Epimelibiose <=> D-mannopyranose + D-galactopyranose  (intracellular)
   Genes: VV1_2890 or VV2_1330

12. Melibiitol galactohydrolase, EC 3.2.1.22
   H2O + 1-O-β-D-glucopyranosyl-D-mannitol <=> D-glucitol + D-galactopyranose  (intracellular)
   Genes: VV1_2890 or VV2_1330

13. 3-O-alpha-D-Galactosyl-1D-myo-inositol galactohydrolase, EC 3.2.1.22
   H2O + alpha-D-galactosyl-(1->3)-1D-myo-inositol <=> myo-inositol + D-galactopyranose  (intracellular)
   Genes: VV1_2890 or VV2_1330

14. Lactose galactohydrolase, EC 3.2.1.108, 3.2.1.23
   H2O + lactose <=> D-galactopyranose + alpha-D-glucose  (intracellular)
   Genes: VV1_1766 or VV1_1767 or VV2_1327

15. Galactan galactohydrolase, EC 3.2.1.23
   H2O + galactan <=> galactan + D-galactopyranose  (intracellular)
   Genes: VV2_1327

16. melibiose galactohydrolase, EC 3.2.1.20, 3.2.1.22
   melibiose + H2O <=> D-glucopyranose + D-galactopyranose  (intracellular)
   Genes: VV1_2890 or VV2_1330

17. sucrose glucohydrolase, EC 3.2.1.10, 3.2.1.20, 3.2.1.26, 3.2.1.48
   sucrose + H2O <=> beta-D-fructofuranose + D-glucopyranose  (intracellular)
   Genes: VV1_2227 or VV2_0256

18. UTP:D-Tagatose 6-phosphate 1-phosphotransferase, EC 2.7.1.11
   2 H(+) + D-tagatose 1,6-bisphosphate + UDP <=> UTP (3-) + D-tagatofuranose 6-phosphate(2-)  (intracellular)
   Genes: VV1_1257

19. ATP:D-tagatose-6-phosphate 1-phosphotransferase, EC 2.7.1.11, 2.7.1.144, 2.7.1.145, 2.7.1.56
   H(+) + D-tagatose 1,6-bisphosphate + ADP <=> ATP + D-tagatofuranose 6-phosphate(2-)  (intracellular)
   Genes: VV1_1257 or MetaCyc_GIYM_3831_MONOMER

20. CTP:D-Tagatose 6-phosphate 1-phosphotransferase, EC 2.7.1.11
   2 H(+) + D-tagatose 1,6-bisphosphate + CDP <=> CTP(3-) + D-tagatofuranose 6-phosphate(2-)  (intracellular)
   Genes: VV1_1257

21. ITP:D-Tagatose 6-phosphate 1-phosphotransferase, EC 2.7.1.11
   2 H(+) + D-tagatose 1,6-bisphosphate + IDP <=> ITP(3-) + D-tagatofuranose 6-phosphate(2-)  (intracellular)
   Genes: VV1_1257

22. D-tagatose 1,6-bisphosphate D-glyceraldehyde-3-phosphate-lyase (glycerone-phosphate-forming), EC 4.1.2.40
   D-tagatose 1,6-bisphosphate <=> D-glyceraldehyde 3-phosphate + glycerone phosphate  (intracellular)
   Genes: VV2_1017 or VV2_1024 or MetaCyc_GIYM_3824_MONOMER

23. Protein-N(pai)-phosphohistidine:N-Acetyl-D-galactosamine N(pai)-phosphotransferase, EC 2.7.1.69
   2 H(+) + Protein histidine + N-acetyl-D-galactosamine 6-phosphate <=> N-acetyl-D-galactosamine + Protein N(pi)-phospho-L-histidine  (intracellular)
   Genes: VV2_1019 or VV2_1020 or VV2_1021 or VV2_1022

24. Protein-N(pai)-phosphohistidine:D-Galactosamine N(pai)-phosphotransferase, EC 2.7.1.69
   2 H(+) + D-galactosamine 6-phosphate + Protein histidine <=> Protein N(pi)-phospho-L-histidine + D-Chondrosamine  (intracellular)
   Genes: VV2_1019

25. N-acetyl-D-galactosamine 6-phosphate amidohydrolase, EC 3.5.1.25
   H2O + N-acetyl-D-galactosamine 6-phosphate <=> acetate + D-galactosamine 6-phosphate  (intracellular)
   Genes: VV2_1018 or MetaCyc_GIYM_3568_MONOMER or MetaCyc_GIYM_3825_MONOMER or MetaCyc_GIYM_168_MONOMER

Genes: VV1_0169, MetaCyc_GIYM_159_MONOMER, VV1_1428, MetaCyc_GIYM_1269_MONOMER, VV1_2890, VV2_1330, VV1_1257, MetaCyc_GIYM_3831_MONOMER, VV2_1017, VV2_1024, MetaCyc_GIYM_3824_MONOMER, VV1_2227, VV2_0256, VV1_1766, VV1_1767, VV2_1327, VV1_1342, VV1_1770, VV2_1095, MetaCyc_GIYM_3900_MONOMER, MetaCyc_GIYM_721_MONOMER, MetaCyc_GIYM_1202_MONOMER, MetaCyc_GIYM_1563_MONOMER, MetaCyc_GIYM_1633_MONOMER, VV1_1771, VV2_1094, MetaCyc_GIYM_1564_MONOMER, VV1_1772, VV2_1019, VV2_1020, VV2_1021, VV2_1022, VV2_1018, MetaCyc_GIYM_3568_MONOMER, MetaCyc_GIYM_3825_MONOMER, MetaCyc_GIYM_168_MONOMER, MetaCyc_GIYM_3899_MONOMER

Subsystem: Galactose metabolism